One subsystem of Mada85 (Talon-Jost/SynCom), a genome-scale metabolic model of an organism or community that the file does not name: 5 reactions and 2 genes.

reaction | equation | compartment | EC | gene rule | PMID
rxn04674 | S-Adenosyl-L-methionine + Demethylphylloquinone -> H+ + S-Adenosyl-homocysteine + Vitamin K1 | cytosol | 2.1.1.163 | gnl_DSMZ_unitig_0_quiver_consensus_454181_454867 | -
1,4-dihydroxy-2-naphthoate octaprenyltransferase | 1-4-Dihydroxy-2-naphthoate + Farnesylfarnesylgeraniol -> PPi + CO2 + 2-Demethylmenaquinol 8 | cytosol | 2.5.1.74 | gnl_DSMZ_unitig_0_quiver_consensus_442107_441280 | -
S-adenosylmethione:2-demthylmenaquinole methyltransferase (menaquinone 8) | S-Adenosyl-L-methionine + 2-Demethylmenaquinol 8 -> H+ + S-Adenosyl-homocysteine + Menaquinol 8 | cytosol | 2.1.1.163 | gnl_DSMZ_unitig_0_quiver_consensus_454181_454867 | -
1-4-dihydroxy-2-naphthoate-hexaprenyltransferase | 1-4-Dihydroxy-2-naphthoate + all-trans-Hexaprenyl diphosphate -> PPi + CO2 + 2-[(2E,6E,10E,14E,18E)-3,7,11,15,19,23-hexamethyltetracosa-2,6,10,14,18,22-hexaen-1-yl]naphthalene-1,4-diol | cytosol | 2.5.1.74 | gnl_DSMZ_unitig_0_quiver_consensus_442107_441280 | -
RXN-9220 | S-Adenosyl-L-methionine + 2-[(2E,6E,10E,14E,18E)-3,7,11,15,19,23-hexamethyltetracosa-2,6,10,14,18,22-hexaen-1-yl]naphthalene-1,4-diol -> H+ + S-Adenosyl-homocysteine + Menaquinol6 | cytosol | 2.1.1.163 | gnl_DSMZ_unitig_0_quiver_consensus_454181_454867 | -

Genes: gnl_DSMZ_unitig_0_quiver_consensus_454181_454867, gnl_DSMZ_unitig_0_quiver_consensus_442107_441280

Subsystem: menaquinol-10 biosynthesis